iCN1361 (SBRCNottingham/CnecatorGSM): Citric Acid Cycle
Organism: Cupriavidus necator H16
4 reactions and 13 genes.
The model file names no subsystems; reactions are grouped by the subsystem or pathway that their identifiers have in BiGG, VMH, KEGG or MetaCyc, so a group may be only a fragment of its pathway.

1. FUMHYDR-RXN, EC 4.2.1.2
   (S)-malate <=> fumarate + H2O  (cytosol)
   Genes: fumC [H16_B0103] or fumA [H16_A2528]

2. ACONITATEDEHYDR-RXN
   citrate <=> cis-aconitate + H2O  (cytosol)
   Genes: acnM [H16_A1907] or acnA [H16_A2638] or acnB [H16_B0568]

3. CITSYN-RXN, EC 2.3.3.16
   acetyl-CoA + oxaloacetate + H2O => citrate + coenzyme A + H+  (cytosol)
   Genes: h16_A1229 [H16_A1229] or cisY [H16_A2627] or h16_B0414 [H16_B0414] or h16_B0357 [H16_B0357] or h16_B2211 [H16_B2211]

4. MALATE-DEH-RXN, EC 1.1.1.37
   (S)-malate + NAD+ <=> NADH + oxaloacetate + H+  (cytosol)
   Genes: mdh1 [H16_A2634] or mdh2 [H16_B0334] or h16_A1256 [H16_A1256]